A KEGG organism pathway
Organism: Lachnospiraceae bacterium oral taxon 500 (Prokaryotes > Bacteria > Clostridia > unclassified Lachnospiraceae)
Derived from the reference map by orthology, which does not show that the pathway is active here.

Interactions and regulation (reference wiring, genes placed by orthology):
* Key: -> activation, -| inhibition, => induced expression, =| repressed expression, --- binding, -+- dissociation, ..> indirect effect, -/- lost interaction, ... state change.
* ptsP -> C3V36_02825 [ptsH] (phosphorylation)
* C3V36_02825 [ptsH] -> C3V36_09035 [crr]; the complex of C3V36_12565 [malX] + C3V36_09035 [crr]; C3V36_12470 [scrA]/C3V36_13855 [scrA]; C3V36_05770 [bglF]/C3V36_01700 [bglF]; the complex of C3V36_12985 [celB] + C3V36_12990 [celA] + celC; the complex of C3V36_06420 [manZ] + C3V36_06425 [manY] + C3V36_13895 [manX]; the complex of C3V36_01860 [gatB] + C3V36_01855 [gatC] + C3V36_01865 [gatA]; the complex of C3V36_06450 [ulaA]/C3V36_06830 [ulaA]/C3V36_09370 [ulaA] + C3V36_06820 [ulaC] + C3V36_06445 [ulaB]/C3V36_06825 [ulaB]/C3V36_09385 [ulaB]; C3V36_10225 [dgaC]; the complex of C3V36_02740 [gfrD]/C3V36_04460 [gfrD]/C3V36_13885 [gfrD] + C3V36_02745 [gfrC]/C3V36_04465 [gfrC] + C3V36_02750 [gfrB]/C3V36_04470 [gfrB] + C3V36_04945 [gfrA]/C3V36_06415 [gfrA] (phosphorylation)
* C3V36_09035 [crr] is linked to D-Glucose 6-phosphate (relation type not given)
* The complex of C3V36_06420 [manZ] + C3V36_06425 [manY] + C3V36_13895 [manX] is linked to D-Mannose 6-phosphate (relation type not given)
* The complex of C3V36_12565 [malX] + C3V36_09035 [crr] is linked to Maltose 6'-phosphate/D-Glucose 6-phosphate (relation type not given)
* The complex of C3V36_02740 [gfrD]/C3V36_04460 [gfrD]/C3V36_13885 [gfrD] + C3V36_02745 [gfrC]/C3V36_04465 [gfrC] + C3V36_02750 [gfrB]/C3V36_04470 [gfrB] + C3V36_04945 [gfrA]/C3V36_06415 [gfrA] is linked to Fructoselysine 6-phosphate/Glucoselysine-6-phosphate (relation type not given)
* C3V36_05770 [bglF]/C3V36_01700 [bglF] is linked to Arbutin 6-phosphate/Salicin 6-phosphate (relation type not given)
* C3V36_12470 [scrA]/C3V36_13855 [scrA] is linked to Sucrose 6-phosphate (relation type not given)
* C3V36_09035 [crr] is linked to Arbutin 6-phosphate/Salicin 6-phosphate/6-Phospho-beta-D-glucosyl-(1,4)-D-glucose (relation type not given)
* C3V36_09035 [crr] is linked to N-Acetylmuramic acid 6-phosphate (relation type not given)
* C3V36_09035 [crr] is linked to alpha,alpha'-Trehalose 6-phosphate (relation type not given)
* C3V36_10225 [dgaC] is linked to D-Glucosaminate-6-phosphate (relation type not given)
* The complex of C3V36_01860 [gatB] + C3V36_01855 [gatC] + C3V36_01865 [gatA] is linked to Galactitol 1-phosphate (relation type not given)
* The complex of C3V36_06450 [ulaA]/C3V36_06830 [ulaA]/C3V36_09370 [ulaA] + C3V36_06820 [ulaC] + C3V36_06445 [ulaB]/C3V36_06825 [ulaB]/C3V36_09385 [ulaB] is linked to L-Ascorbate 6-phosphate (relation type not given)
* The complex of C3V36_12985 [celB] + C3V36_12990 [celA] + celC is linked to N,N'-Diacetylchitobiose 6'-phosphate/6-Phospho-beta-D-glucosyl-(1,4)-D-glucose (relation type not given)
* D-Glucose is linked to C3V36_09035 [crr] (relation type not given)
* D-Mannose is linked to the complex of C3V36_06420 [manZ] + C3V36_06425 [manY] + C3V36_13895 [manX] (relation type not given)
* pfkB/C3V36_06370 [fruK] is linked to beta-D-Fructose 1,6-bisphosphate (relation type not given)
* Maltose/D-Glucose is linked to the complex of C3V36_12565 [malX] + C3V36_09035 [crr] (relation type not given)
* Fructoselysine/Glucoselysine is linked to the complex of C3V36_02740 [gfrD]/C3V36_04460 [gfrD]/C3V36_13885 [gfrD] + C3V36_02745 [gfrC]/C3V36_04465 [gfrC] + C3V36_02750 [gfrB]/C3V36_04470 [gfrB] + C3V36_04945 [gfrA]/C3V36_06415 [gfrA] (relation type not given)
* Sucrose is linked to C3V36_12470 [scrA]/C3V36_13855 [scrA] (relation type not given)
* Arbutin/Salicin is linked to C3V36_05770 [bglF]/C3V36_01700 [bglF] (relation type not given)
* Arbutin/Salicin/Cellobiose is linked to C3V36_09035 [crr] (relation type not given)
* alpha,alpha-Trehalose is linked to C3V36_09035 [crr] (relation type not given)
* N-Acetylmuramate is linked to C3V36_09035 [crr] (relation type not given)
* Galactitol is linked to the complex of C3V36_01860 [gatB] + C3V36_01855 [gatC] + C3V36_01865 [gatA] (relation type not given)
* 2-Amino-2-deoxy-D-gluconate is linked to C3V36_10225 [dgaC] (relation type not given)
* Ascorbate is linked to the complex of C3V36_06450 [ulaA]/C3V36_06830 [ulaA]/C3V36_09370 [ulaA] + C3V36_06820 [ulaC] + C3V36_06445 [ulaB]/C3V36_06825 [ulaB]/C3V36_09385 [ulaB] (relation type not given)
* Cellobiose/Chitobiose is linked to the complex of C3V36_12985 [celB] + C3V36_12990 [celA] + celC (relation type not given)

Genes:
* ptsP (C3V36_12425): phosphoenolpyruvate--protein phosphotransferase [K08483; EC 2.7.3.9]
* C3V36_02825: PTS sugar transporter [K02784]
* C3V36_09035: PTS glucose transporter subunit IIABC [K02777; EC 2.7.1.-]
* C3V36_12565: PTS trehalose transporter subunit IIC [K02791; EC 2.7.1.199, 2.7.1.208]
* C3V36_12470: PTS glucose transporter subunit IIB [K02810; EC 2.7.1.211]
* C3V36_13855: PTS beta-glucoside transporter subunit EIIBCA [K02810; EC 2.7.1.211]
* C3V36_05770: PTS beta-glucoside transporter subunit EIIBCA [K02757; EC 2.7.1.-]
* C3V36_01700: PTS beta-glucoside transporter subunit EIIBCA [K02757; EC 2.7.1.-]
* celC (C3V36_12995): PTS cellobiose transporter subunit IIA [K02759; EC 2.7.1.196, 2.7.1.205]
* C3V36_12990: PTS sugar transporter subunit IIB [K02760; EC 2.7.1.196, 2.7.1.205]
* C3V36_12985: PTS sugar transporter subunit IIC [K02761]
* C3V36_13895: PTS mannose/fructose/sorbose transporter subunit IIB [K02794; EC 2.7.1.191]
* C3V36_06425: PTS sugar transporter subunit IIC [K02795]
* C3V36_06420: PTS fructose transporter subunit IID [K02796]
* C3V36_04945: PTS N-acetylglucosamine transporter subunit IIBC [K19506; EC 2.7.1.-]
* C3V36_06415: PTS sorbitol transporter subunit IIB [K19506; EC 2.7.1.-]
* C3V36_02750: PTS mannose/fructose/sorbose transporter subunit IIB [K19507; EC 2.7.1.-]
* C3V36_04470: PTS mannose/fructose/sorbose transporter subunit IIB [K19507; EC 2.7.1.-]
* C3V36_02745: PTS sugar transporter subunit IIC [K19508]
* C3V36_04465: PTS sugar transporter [K19508]
* C3V36_02740: PTS mannose transporter subunit IID [K19509]
* C3V36_04460: PTS mannose transporter subunit IID [K19509]
* C3V36_13885: PTS mannose transporter subunit IID [K19509]
* C3V36_10225: PTS sugar transporter subunit IIC [K17466]
* C3V36_01865: transcriptional regulator [K02773; EC 2.7.1.200]
* C3V36_01860: PTS fructose transporter subunit IIB [K02774; EC 2.7.1.200]
* C3V36_01855: PTS galactitol transporter subunit IIC [K02775]
* C3V36_06820: hypothetical protein [K02821; EC 2.7.1.194]
* C3V36_06445: PTS lactose transporter subunit IIB [K02822; EC 2.7.1.194]
* C3V36_06825: PTS ascorbate transporter subunit IIB [K02822; EC 2.7.1.194]
* C3V36_09385: PTS ascorbate transporter subunit IIB [K02822; EC 2.7.1.194]
* C3V36_06450: SgaT protein [K03475]
* C3V36_06830: PTS ascorbate transporter subunit IIC [K03475]
* C3V36_09370: PTS ascorbate transporter subunit IIC [K03475]
* C3V36_06370: hypothetical protein [K00882; EC 2.7.1.56]
* pfkB (C3V36_06410): 1-phosphofructokinase [K00882; EC 2.7.1.56]

Name of this pathway: Phosphotransferase system (PTS) - Lachnospiraceae bacterium oral taxon 500
KEGG pathway lbw02060
Class: Environmental Information Processing > Membrane transport

The phosphoenolpyruvate (PEP)-dependent phosphotransferase system (PTS) is a major mechanism used by bacteria for uptake of carbohydrates, particularly hexoses, hexitols, and disaccharides, where the source of energy is from PEP. The PTS consists of two general components, enzyme I (EI) and histidine phosphocarrier protein (HPr), and of membrane-bound sugar specific permeases (enzymes II). Each enzyme II (EII) complex consists of one or two hydrophobic integral membrane domains (domains C and D) and two hydrophilic domains (domains A and B). EII complexes may exist as distinct proteins or as a single multidomain protein. The PTS catalyzes the uptake of carbohydrates and their conversion into their respective phosphoesters during transport. There are four successive phosphoryl transfers in the PTS. Initial autophosphorylation of EI, using PEP as a substrate, is followed by transfer of the phosphoryl group from EI to HPr. EIIA catalyzes the self-phosphoryl transfer from HPr after which the phosphoryl group is transferred to histidine or cysteine residues of EIIB. The sugar is transported through the membrane-bound EIIC and is phosphorylated by the appropriate sugar-specific EIIB.
